# Nonribosomal peptide structures - Salmonella enterica subsp. enterica serovar Enteritidis EC20090332
KEGG pathway senv01054
Organism: Salmonella enterica subsp. enterica serovar Enteritidis EC20090332 (Prokaryotes > Bacteria > Enterobacteria > Salmonella)
Projected from a reference pathway through KEGG orthologs, so not all of it need apply to this organism.
Class: Metabolism > Metabolism of terpenoids and polyketides

Genes
  AU39_22065: aspartate racemase [K01779; EC 5.1.1.13]
